Purine metabolism in Staphylococcus haemolyticus JCSC1435
Subsystem of 279808.8 (emmamglass/PATHGENN), a genome-scale metabolic model of Staphylococcus haemolyticus JCSC1435. It holds 86 reactions and 83 genes.
The model file names no subsystems; reactions are grouped by the subsystem or pathway that their identifiers have in BiGG, VMH, KEGG or MetaCyc, so a group may be only a fragment of its pathway.
The model names genes by KEGG entries, such as sha:SH0823. These are probably homologs, not this organism's own genes.

reaction | equation | compartment | EC | gene rule | PMID
rxn27685_c: Adenylokinase | AMP + ATP + H+ ⇌ 2 ADP | cytosol | 2.7.4.3 | sha:SH0823 | -
rxn35429_c: Adenylate Cyclase, Nucleus | ATP → cAMP + PPi + H+ | cytosol | 4.6.1.1 | lbo:LBWT_16550 or len:LEP3755_10520 or aba:Acid345_2395 or ter:Tery_3412 or fre:Franean1_6440 or sok:D0B54_20820 or lfs:HFV01_24045 or arp:NIES39_E02730 | -
rxn35432_c: Adenosine 3',5'-Phosphate 5'-Nucleotidohydrolase, Nucleus | H2O + cAMP → AMP + H+ | cytosol | 3.1.4.17, 3.1.4.53 | ccoh:SAMEA4530647_0482 or vpd:VAPA_1c20760 | -
rxn35443_c: Guanylate Cyclase, Nucleus | GTP → cGMP + PPi + H+ | cytosol | 4.6.1.1, 4.6.1.2 | lbo:LBWT_16550 or len:LEP3755_10520 or aba:Acid345_2395 or ter:Tery_3412 or fre:Franean1_6440 or sok:D0B54_20820 or lfs:HFV01_24045 or arp:NIES39_E02730 | -
rxn38233_c: 3.6.4.9-RXN | H2O + ATP → ADP + Phosphate + H+ | cytosol | 3.6.1.15, 3.6.1.3, 3.6.1.5 | aaxa:NCTC10138_00241 or sha:SH0496 or cug:C1N91_03625 or aft:BBF96_01750 or hsd:SD1D_2346 or ser:SERP2438 | -
rxn33573_c: ATP:IDP phosphotransferase | IDP + ATP ⇌ ITP + ADP | cytosol | 2.7.4.6 | sha:SH1445 | -
rxn32148_c: Inosine 5'-triphosphate pyrophosphohydrolase | H2O + ITP → PPi + 2 H+ + IMP | cytosol | 3.6.1.-, 3.6.1.19, 3.6.1.8 | cug:C1N91_03625 or sha:SH1810 | -
rxn27944_c: IMP dehydrogenase | H2O + NAD + IMP ⇌ XMP + NADH + H+ | cytosol | 1.1.1.205 | sha:SH2583 | -
rxn33762_c: Xanthosine 5'-Phosphate Phosphohydrolase | H2O + XMP → Xanthosine + Phosphate | cytosol | 3.1.3.5 | bxi:BK049_03570 or asan:AWM72_03730 or hyz:AXW84_04670 or bsm:BSM4216_1279 or sdp:NCTC12225_02140 or sha:SH2452 | -
rxn32246_c: RXN0-363 | H2O + Xanthosine ⇌ D-Ribose + XAN | cytosol | 3.2.2.1, 3.2.2.8 | sha:SH0769 or ppe:PEPE_0161 | -
rxn33365_c: Xmp:Pyrophosphate Phosphoribosyltransferase | XAN + PRPP → PPi + H+ + XMP | cytosol | 2.4.2.22, 2.4.2.8 | thl:TEH_15350 or sha:SH2501 or sha:SH2585 | -
rxn27919_c: Gmp Synthetase | ATP + NH3 + XMP → PPi + AMP + 3 H+ + GMP | cytosol | 6.3.4.1, 6.3.5.2 | lsz:JCM16776_0247 or sha:SH2582 | -
rxn00837_c: Inosine-5'-Phosphate:Nadp+ Oxidoreductase (Aminating) | GMP + NADPH + 2 H+ → IMP + NADP + NH3 | cytosol | 1.6.6.8, 1.7.1.7 | sha:SH1570 | -
rxn30907_c: 5'-AMP nucleotidase | H2O + IMP ⇌ Inosine + Phosphate | cytosol | 3.1.3.5, 3.1.3.99 | bxi:BK049_03570 or asan:AWM72_03730 or hyz:AXW84_04670 or bsm:BSM4216_1279 or sdp:NCTC12225_02140 or sha:SH2452 | -
rxn37600_c: Inosinase | H2O + Inosine ⇌ HYXN + beta-D-Ribofuranose | cytosol | 3.2.2.1, 3.2.2.2 | sha:SH0769 or ppe:PEPE_0161 | -
rxn01358_c: Inosine:Phosphate Alpha-D-Ribosyltransferase | HYXN + Ribose 1-phosphate → Phosphate + Inosine | cytosol | 2.4.2.1, 2.4.2.15 | sha:SH0896 | -
rxn01985_c: Deoxyinosine:orthophosphate ribosyltransferase | HYXN + deoxyribose-1-phosphate → Deoxyinosine + Phosphate | cytosol | 2.4.2.1, 2.4.2.4 | sha:SH0896 | -
rxn32969_c: Hypoxanthine Phosphoribosyltransferase | PRPP + HYXN → PPi + H+ + IMP | cytosol | 2.4.2.8 | sha:SH2501 | -
rxn27686_c: ADENYLOSUCCINATE-SYNTHASE-RXN | GTP + L-Aspartate + IMP → Adenylosuccinate + Phosphate + GDP + 2 H+ | cytosol | 6.3.4.4 | sha:SH0016 | -
rxn27708_c: 6-N-(1,2-dicarboxyethyl)AMP AMP-lyase | Adenylosuccinate ⇌ AMP + Fumarate | cytosol | 4.3.2.2 | sha:SH1043 | -
rxn35698_c: 6-N-(1,2-Dicarboxyethyl)Amp Amp-Lyase | SAICAR ⇌ Fumarate + AICAR | cytosol | 4.3.2.2 | sha:SH1043 | -
rxn27692_c: 10-Formyltetrahydrofolate:5'-phosphoribosyl-5-amino-4- | 10-Formyltetrahydrofolate + AICAR ⇌ FAICAR + Tetrahydrofolate | cytosol | 2.1.2.3 | sha:SH1884 | -
rxn32750_c: Phosphoribosylglycinamide Formyltransferase | 10-Formyltetrahydrofolate + GAR ⇌ H+ + Tetrahydrofolate + N-Formyl-GAR | cytosol | 2.1.2.2 | sha:SH1885 | -
rxn32174_c: Phosphoribosylformylglycinamidine Synthase | N-Formyl-GAR + H2O + ATP + L-Glutamine → 5'-Phosphoribosylformylglycinamidine + ADP + Phosphate + L-Glutamate + H+ | cytosol | 6.3.5.3 | taci:TDSAC_1210 or tnr:Thena_1233 | -
rxn32851_c: Phosphoribosylformylglycinamidine Cyclo-Ligase | ATP + 5'-Phosphoribosylformylglycinamidine ⇌ AIR + ADP + Phosphate + H+ | cytosol | 6.3.3.1 | ruk:A4V00_16220 or clt:CM240_2724 or sha:SH1886 | -
rxn05114_c: 5-Amino-1-(5-Phospho-D-Ribosyl)Imidazole:Carbon-Dioxide Ligase (Adp-Forming) | ATP + H2CO3 + AIR → 5-phosphoribosyl-5-carboxyaminoimidazole + ADP + Phosphate + 2 H+ | cytosol | 6.3.4.18 | sha:SH1892 | -
rxn30710_c: IMP 1,2-hydrolase (decyclizing) | FAICAR → H2O + IMP | cytosol | 2.1.2.3, 3.5.4.10 | sha:SH1884 | -
rxn15229_c: Guanosine ribohydrolase | H2O + Guanosine ⇌ Guanine + beta-D-Ribofuranose | cytosol | 3.2.2.1 | sha:SH0769 or ppe:PEPE_0161 | -
rxn32386_c: Diphosphate 5-Phospho-Alpha-D-Ribosyltransferase | Guanine + PRPP → PPi + H+ + GMP | cytosol | 2.4.2.22, 2.4.2.7, 2.4.2.8 | thl:TEH_15350 or sha:SH2501 or sha:SH1286 or syf:Synpcc7942_2454 or sha:SH2585 | -
rxn30908_c: 5'-AMP nucleotidase | H2O + GMP ⇌ Guanosine + Phosphate | cytosol | 3.1.3.5 | bxi:BK049_03570 or asan:AWM72_03730 or hyz:AXW84_04670 or bsm:BSM4216_1279 or sdp:NCTC12225_02140 or sha:SH2452 | -
rxn32176_c: Guanylate Kinase | ATP + H+ + GMP ⇌ ADP + GDP | cytosol | 2.7.4.8 | sha:SH1705 | -
rxn01446_c: Deoxyguanosine:orthophosphate ribosyltransferase | Guanine + deoxyribose-1-phosphate → Phosphate + Deoxyguanosine | cytosol | 2.4.2.1, 2.4.2.4 | sha:SH0896 | -
rxn01444_c: ATP:deoxyguanosine 5'-phosphotransferase | ATP + Deoxyguanosine ⇌ ADP + H+ + dGMP | cytosol | 2.7.1.113 | sha:SH2435 | -
rxn32378_c: 2'-Deoxyguanosine 5'-monophosphate phosphohydrolase | dGMP + H2O → Deoxyguanosine + Phosphate | cytosol | 3.1.3.5 | bxi:BK049_03570 or asan:AWM72_03730 or hyz:AXW84_04670 or bsm:BSM4216_1279 or gag:Glaag_2235 or sdp:NCTC12225_02140 or sha:SH2452 | -
rxn01352_c: dGTP triphosphohydrolase | H2O + dGTP ⇌ Triphosphate + Deoxyguanosine + H+ | cytosol | 3.1.5.1 | crs:FQB35_08135 | -
rxn32939_c: Dgmp Phosphotransferase | ATP + H+ + dGMP ⇌ ADP + dGDP | cytosol | 2.7.4.12, 2.7.4.8 | sha:SH1705 | -
rxn33383_c: Dgdp Phosphotransferase | dGDP + ATP ⇌ dGTP + ADP | cytosol | 2.7.4.6 | sha:SH1445 | -
rxn35430_c: dATP:pyruvate O2-phosphotransferase | Phosphoenolpyruvate + H+ + dGDP ⇌ Pyruvate + dGTP | cytosol | 2.7.1.40 | sha:SH1227 | -
rxn35442_c: GTP:pyruvate 2-O-phosphotransferase | GDP + Phosphoenolpyruvate + H+ ⇌ Pyruvate + GTP | cytosol | 2.7.1.40 | sha:SH1227 | -
rxn35439_c: dATP:pyruvate 2-O-phosphotransferase | Phosphoenolpyruvate + H+ + dADP ⇌ Pyruvate + dATP | cytosol | 2.7.1.40 | sha:SH1227 | -
rxn31847_c: Dadp Phosphotransferase | ATP + dADP ⇌ dATP + ADP | cytosol | 2.7.4.6 | sha:SH1445 | -
rxn32974_c: 2'-Deoxyguanosine 5'-triphosphate diphosphohydrolase | H2O + dGTP → PPi + 2 H+ + dGMP | cytosol | 3.6.1.-, 3.6.1.19 | sha:SH1810 | -
rxn30429_c: 2'-Deoxyguanosine 5'-diphosphate:oxidized-thioredoxin | GDP + trdrd ⇌ H2O + dGDP + trdox | cytosol | 1.17.4.1 | sha:SH2162 or sha:SH2161 or pzi:CWO85_01355 | -
rxn30428_c: 2'-Deoxyadenosine 5'-diphosphate:oxidized-thioredoxin | ADP + trdrd ⇌ H2O + dADP + trdox | cytosol | 1.17.4.1 | sha:SH2162 or sha:SH2161 or pzi:CWO85_01355 | -
rxn32473_c: Atp:Damp Phosphotransferase | dAMP + ATP + H+ ⇌ dADP + ADP | cytosol | 2.7.4.11, 2.7.4.3 | sha:SH0823 | -
rxn30189_c: Purine Nucleoside Phosphorylase | Guanine + Ribose 1-phosphate → Phosphate + Guanosine | cytosol | 2.4.2.1, 2.4.2.15 | sha:SH0896 | -
rxn37586_c: N-Ribosyladenine Ribohydrolase | H2O + Adenosine ⇌ Adenine + beta-D-Ribofuranose | cytosol | 3.2.2.1, 3.2.2.7 | sha:SH0769 or ppe:PEPE_0161 | -
rxn30188_c: Purine Nucleoside Phosphorylase | Phosphate + Adenosine ⇌ Adenine + Ribose 1-phosphate | cytosol | 2.4.2.1 | sha:SH0896 | -
rxn01859_c: Deoxyadenosine:orthophosphate ribosyltransferase | Adenine + deoxyribose-1-phosphate → Phosphate + Deoxyadenosine | cytosol | 2.4.2.1 | sha:SH0896 | -
rxn01508_c: ATP:deoxyadenosine 5'-phosphotransferase | Deoxyadenosine + ATP ⇌ ADP + H+ + dAMP | cytosol | 2.7.1.76 | sha:SH2436 | -
rxn33474_c: 2'-Deoxyadenosine 5'-monophosphate phosphohydrolase | H2O + dAMP → Phosphate + Deoxyadenosine | cytosol | 3.1.3.5 | bxi:BK049_03570 or asan:AWM72_03730 or hyz:AXW84_04670 or bsm:BSM4216_1279 or gag:Glaag_2235 or sdp:NCTC12225_02140 or sha:SH2452 | -
rxn38024_c: ADENPRIBOSYLTRAN-RXN | PRPP + Adenine → PPi + AMP + H+ | cytosol | 2.4.2.7, 2.4.2.8 | sha:SH2501 or sha:SH1286 or syf:Synpcc7942_2454 | -
rxn33382_c: Xanthosine:Orthophosphate Ribosyltransferase | XAN + Ribose 1-phosphate → Phosphate + Xanthosine | cytosol | 2.4.2.-, 2.4.2.1 | sha:SH0896 | -
rxn38134_c: GMP synthase | H2O + ATP + L-Glutamine + XMP → PPi + AMP + L-Glutamate + 3 H+ + GMP | cytosol | 6.3.5.2 | lsz:JCM16776_0247 or sha:SH2582 | -
rxn14393_c: ATP:ADP phosphatransferase | → | several | - | sha:SH1445 | - Closed in the default model.
rxn33024_c: Gdp Phosphotransferase | GDP + ATP ⇌ ADP + GTP | cytosol | 2.7.4.6 | sha:SH1445 | -
rxn02517_c: Atp:Didp Phosphotransferase | dIDP + ATP ⇌ dITP + ADP | cytosol | 2.7.4.6 | sha:SH1445 | -
rxn02518_c: 2'-Deoxyinosine-5'-triphosphate pyrophosphohydrolase | H2O + dITP → dIMP + PPi + 2 H+ | cytosol | 3.6.1.-, 3.6.1.19 | sha:SH1810 | -
rxn33490_c: Sulfate Adenylyltransferase | APS + PPi → Sulfate + ATP | cytosol | 2.7.7.4 | aol:S58_11700 or bsym:CIT39_26695 or aeh:Mlg_1260 or run:DR864_19455 or aoz:HUE56_19560 or aar:Acear_2132 or sha:SH0419 | -
rxn27688_c: Adenylylsulfate Kinase | ATP + APS ⇌ 3-phosphoadenylylsulfate + ADP + H+ | cytosol | 2.7.1.25 | aol:S58_11700 or bsym:CIT39_26695 or sha:SH0420 or aoz:HUE56_19560 or aar:Acear_2132 | -
rxn31973_c: 5'-Nucleotidase | H2O + AMP → Phosphate + Adenosine | cytosol | 3.1.3.5 | bxi:BK049_03570 or asan:AWM72_03730 or hyz:AXW84_04670 or bsm:BSM4216_1279 or sdp:NCTC12225_02140 or sha:SH2452 | -
rxn38020_c: ADENOSINE-KINASE-RXN | Adenosine + ATP → ADP + AMP + H+ | cytosol | 2.7.1.20, 2.7.1.74 | sha:SH2436 | -
rxn37674_c: ATP:carbamate phosphotransferase | ADP + 2 H+ + Carbamoylphosphate → ATP + CO2 + NH3 | cytosol | 2.7.2.2 | sha:SH0259 | -
rxn28560_c: Adp-Ribose Pyrophosphatase | ADPribose + H2O → AMP + 2 H+ + ribose-5-phosphate | cytosol | 3.6.1.-, 3.6.1.13, 3.6.1.21 | cex:CSE_11550 or sha:SH1417 | -
rxn03039_c: 1-(5'-Phosphoribosyl)-5-Amino-4-Imidazolecarboxamide:Pyrophosphate Phosphoribosyltransferase | 5-Amino-4-imidazolecarboxyamide + PRPP → AICAR + PPi + H+ | cytosol | 2.4.2.7 | sha:SH1286 or syf:Synpcc7942_2454 | -
rxn33568_c: GTP diphosphohydrolase (diphosphate-forming) | H2O + GTP → PPi + 2 H+ + GMP | cytosol | 3.6.1.19, 3.6.1.8 | cug:C1N91_03625 or sha:SH1810 | -
rxn33891_c: ATP Pyrophosphatase | H2O + ATP → PPi + AMP + 2 H+ | cytosol | 3.6.1.8 | cug:C1N91_03625 | -
rxn33193_c: Gtp Diphosphokinase | ATP + GTP ⇌ Guanosine 5'-triphosphate,3'-diphosphate + AMP + 2 H+ | cytosol | 2.7.6.5 | sha:SH1952 or sha:SH0570 or sha:SH1287 | -
rxn33412_c: Guanosine-5'-Triphosphate,3'-Diphosphate Pyrophosphatase | H2O + Guanosine 5'-triphosphate,3'-diphosphate → Guanosine 3',5'-bis(diphosphate) + Phosphate + H+ | cytosol | 3.6.1.11, 3.6.1.40 | sha:SH0588 or tav:G4V39_10830 | -
rxn33062_c: Guanosine-3',5'-bis(diphosphate) 3'-pyrophosphohydrolase | H2O + Guanosine 3',5'-bis(diphosphate) → PPi + GDP | cytosol | 3.1.7.2 | sha:SH1287 | -
rxn19339_c: 2',3'-Cyclic GMP 3'-nucleotidohydrolase | 2',3'-Cyclic GMP + H2O ⇌ Gp + H+ | cytosol | 3.1.4.16 | sxl:SXYLSMQ121_1760 or asan:AWM72_03730 or sha:SH0317 or sha:SH2452 | -
rxn17765_c: 3'-nucleotidase (GMP) | H2O + Gp → Phosphate + Guanosine | cytosol | 3.1.3.6 | sxl:SXYLSMQ121_1760 or asan:AWM72_03730 or sha:SH0317 or sha:SH2452 | -
rxn19338_c: 2',3'-Cyclic AMP 3'-nucleotidohydrolase | 2',3'-Cyclic AMP + H2O ⇌ 3'-AMP + H+ | cytosol | 3.1.4.16 | sxl:SXYLSMQ121_1760 or asan:AWM72_03730 or sha:SH0317 or sha:SH2452 | -
rxn17763_c: 3'-Adenosine monophosphate phosphohydrolase | H2O + 3'-AMP → Phosphate + Adenosine | cytosol | 3.1.3.6 | sxl:SXYLSMQ121_1760 or asan:AWM72_03730 or sha:SH0317 or sha:SH2452 | -
rxn37546_c: Phosphoribosylaminoimidazole-Succinocarboxamide Synthetase | 5'-Phosphoribosyl-4-carboxy-5-aminoimidazole + ATP + L-Aspartate → SAICAR + ADP + Phosphate + 2 H+ | cytosol | 6.3.2.6 | sha:SH1891 | -
rxn28100_c: Glutamine Ribosylpyrophosphate 5-Phosphate Amidotransferase | H2O + L-Glutamine + PRPP → PPi + L-Glutamate + H+ + 5-Phosphoribosylamine | cytosol | 2.4.2.14 | sha:SH1887 | -
rxn27916_c: Phosphoribosylglycinamide Synthetase | 5-Phosphoribosylamine + ATP + Glycine → GAR + ADP + Phosphate + H+ | cytosol | 6.3.4.13 | sha:SH1883 | -
rxn16356_c: Urate,Nadh:Oxygen Oxidoreductase (5-Hydroxyisourate Forming) | Urate + NADH + O2 + H+ → 5-Hydroxyisourate + H2O + NAD | cytosol | 1.14.13.113 | rst:ATY39_11355 | -
rxn05115_c: 5-carboxyamino-1-(5-phospho-D-ribosyl)imidazole carboxymutase | 5'-Phosphoribosyl-4-carboxy-5-aminoimidazole → H+ + 5-phosphoribosyl-5-carboxyaminoimidazole | cytosol | 5.4.99.18 | sha:SH1893 | -
rxn02020_c: P1,P4-Bis(5'-nucleosyl)-tetraphosphate nucleotidohydrolase | XppppX + H2O → XTP + H+ + XMP | cytosol | 3.6.1.17 | ppe:PEPE_0383 | -
rxn01962_c: XTP pyrophosphohydrolase | XTP + H2O → PPi + 2 H+ + XMP | cytosol | 3.6.1.-, 3.6.1.19, 3.6.1.66 | sha:SH1810 | -
rxn32324_c: Bis(5'-Nucleosyl)-Tetraphosphatase (Asymmetrical) | GppppG + H2O → GTP + H+ + GMP | cytosol | 3.6.1.17 | ppe:PEPE_0383 | -
rxn35431_c: APS:ATP adenylyltransferase | ATP + APS → Sulfate + H+ + AppppA | cytosol | 2.7.7.53 | mmal:CKJ54_13250 | -
rxn35438_c: Bis(5'-Nucleosyl)-Tetraphosphatase (Symmetrical) | AppppA + H2O ⇌ 2 ADP | cytosol | 3.6.1.41 | nba:CUN60_09960 or thin:CRN91_06065 | -
rxn00133_c: P1,P4-Bis(5'-Adenosyl)-Tetraphosphate Adenylohydrolase | H2O + AppppA ⇌ ATP + AMP + H+ | cytosol | 3.6.1.17, 3.6.1.61 | ppe:PEPE_0383 | -
rxn35428_c: ADP:ATP adenylyltransferase | ATP + ADP → Phosphate + H+ + AppppA | cytosol | 2.7.7.53 | mmal:CKJ54_13250 | -

Genes: sha:SH0823, sha:SH2436, sha:SH1570, sha:SH2583, lbo:LBWT_16550, len:LEP3755_10520, aba:Acid345_2395, ter:Tery_3412, fre:Franean1_6440, sok:D0B54_20820, lfs:HFV01_24045, arp:NIES39_E02730, aaxa:NCTC10138_00241, sha:SH0496, cug:C1N91_03625, aft:BBF96_01750, hsd:SD1D_2346, ser:SERP2438, thl:TEH_15350, sha:SH2501, sha:SH2585, sha:SH1286, syf:Synpcc7942_2454, taci:TDSAC_1210, tnr:Thena_1233, ruk:A4V00_16220, clt:CM240_2724, sha:SH1886, sha:SH1445, sha:SH1892, ccoh:SAMEA4530647_0482, vpd:VAPA_1c20760, sha:SH1883, aol:S58_11700, bsym:CIT39_26695, aeh:Mlg_1260, run:DR864_19455, aoz:HUE56_19560, aar:Acear_2132, sha:SH0419, sha:SH0420, bxi:BK049_03570, asan:AWM72_03730, hyz:AXW84_04670, bsm:BSM4216_1279, sdp:NCTC12225_02140, sha:SH2452, gag:Glaag_2235, sha:SH2162, sha:SH2161, pzi:CWO85_01355, sha:SH0896, sha:SH0259, cex:CSE_11550, sha:SH1417, sha:SH1884, sha:SH1810, sha:SH1952, sha:SH0570, sha:SH1287, lsz:JCM16776_0247, sha:SH2582, nba:CUN60_09960, thin:CRN91_06065, sxl:SXYLSMQ121_1760, sha:SH0317, sha:SH1891, sha:SH0016, sha:SH2435, sha:SH1887, sha:SH1705, rst:ATY39_11355, sha:SH0588, tav:G4V39_10830, crs:FQB35_08135, sha:SH1885, sha:SH0769, ppe:PEPE_0161, sha:SH1227, sha:SH1893, ppe:PEPE_0383, sha:SH1043, mmal:CKJ54_13250